Chloroalkane and chloroalkene degradation - Mycobacterium tuberculosis F11
KEGG pathway mtf00625
Organism: Mycobacterium tuberculosis F11 (Prokaryotes > Bacteria > Actinomycetota > Mycobacterium)
Projected from a reference pathway through KEGG orthologs, so not all of it need apply to this organism.
Class: Metabolism > Xenobiotics biodegradation and metabolism

Reactions:
1,2-Dichloroethane => 2-Chloroethanol. 1,2-Dichloroethane + H2O <=> 2-Chloroethanol + Hydrochloric acid (R05284, EC 3.8.1.5). Catalysed by haloalkane dehalogenase: TBFG_11862, TBFG_12319, TBFG_12599.
Chloroacetaldehyde => Chloroacetic acid. Chloroacetaldehyde + NAD+ + H2O <=> Chloroacetic acid + NADH + H+ (R05286, EC 1.2.1.3). Catalysed by aldehyde dehydrogenase (NAD+): TBFG_10148, TBFG_10225, TBFG_10783.
trans-1,3-Dichloropropene => trans-3-Chloro-2-propene-1-ol. trans-1,3-Dichloropropene + H2O <=> trans-3-Chloro-2-propene-1-ol + Hydrochloric acid (R05367, EC 3.8.1.5). Catalysed by haloalkane dehalogenase: TBFG_11862, TBFG_12319, TBFG_12599.
trans-3-Chloro-2-propene-1-ol => trans-3-Chloroallyl aldehyde. trans-3-Chloro-2-propene-1-ol + NAD+ <=> trans-3-Chloroallyl aldehyde + NADH + H+ (R05233, EC 1.1.1.1). Catalysed by S-(hydroxymethyl)glutathione dehydrogenase / alcohol dehydrogenase: TBFG_10776; alcohol dehydrogenase, propanol-preferring: TBFG_11890.
trans-3-Chloroallyl aldehyde => trans-3-Chloroacrylic acid. trans-3-Chloroallyl aldehyde + H2O <=> trans-3-Chloroacrylic acid + 2 H+ (R05237, EC 1.2.1.3). Catalysed by aldehyde dehydrogenase (NAD+): TBFG_10148, TBFG_10225, TBFG_10783.
cis-1,3-Dichloropropene => cis-3-Chloro-2-propene-1-ol. cis-1,3-Dichloropropene + H2O <=> cis-3-Chloro-2-propene-1-ol + Hydrochloric acid (R05368, EC 3.8.1.5). Catalysed by haloalkane dehalogenase: TBFG_11862, TBFG_12319, TBFG_12599.
cis-3-Chloro-2-propene-1-ol => cis-3-Chloroallyl aldehyde. cis-3-Chloro-2-propene-1-ol + NAD+ <=> cis-3-Chloroallyl aldehyde + NADH + H+ (R05234, EC 1.1.1.1). Catalysed by S-(hydroxymethyl)glutathione dehydrogenase / alcohol dehydrogenase: TBFG_10776; alcohol dehydrogenase, propanol-preferring: TBFG_11890.
cis-3-Chloroallyl aldehyde => cis-3-Chloroacrylic acid. cis-3-Chloroallyl aldehyde + H2O <=> cis-3-Chloroacrylic acid + 2 H+ (R05238, EC 1.2.1.3). Catalysed by aldehyde dehydrogenase (NAD+): TBFG_10148, TBFG_10225, TBFG_10783.
